Pathway: Lipoic acid metabolism - Coxiella burnetii Dugway 5J108-111
KEGG pathway cbd00785
Organism: Coxiella burnetii Dugway 5J108-111 (Prokaryotes > Bacteria > other Gammaproteobacteria > Coxiella)
Projected from a reference pathway through KEGG orthologs, so not all of it need apply to this organism.
Class: Metabolism > Metabolism of cofactors and vitamins

Pyruvate oxidation, pyruvate => acetyl-CoA (module M00307, complete in this genome):
1) Pyruvate + Thiamin diphosphate => 2-(alpha-Hydroxyethyl)thiamine diphosphate. Pyruvate + Thiamin diphosphate <=> 2-(alpha-Hydroxyethyl)thiamine diphosphate + CO2 (R00014, EC 1.2.4.1). Catalysed by pyruvate dehydrogenase E1 component subunit beta: pdhAB (CBUD_0700); pyruvate dehydrogenase E1 component: aceE (CBUD_1614).
2) 2-(alpha-Hydroxyethyl)thiamine diphosphate + Enzyme N6-(lipoyl)lysine <=> [Dihydrolipoyllysine-residue acetyltransferase] S-acetyldihydrolipoyllysine + Thiamin diphosphate (R03270, EC 1.2.4.1). Catalysed by pyruvate dehydrogenase E1 component subunit beta: pdhAB; pyruvate dehydrogenase E1 component: aceE.
3) [Dihydrolipoyllysine-residue acetyltransferase] S-acetyldihydrolipoyllysine => Acetyl-CoA + Enzyme N6-(dihydrolipoyl)lysine. Acetyl-CoA + Enzyme N6-(dihydrolipoyl)lysine <=> CoA + [Dihydrolipoyllysine-residue acetyltransferase] S-acetyldihydrolipoyllysine (R02569, EC 2.3.1.12). Catalysed by pyruvate dehydrogenase E2 component (dihydrolipoyllysine-residue acetyltransferase): aceF (CBUD_1613).
Alternative to steps 1-3: Pyruvate => Acetyl-CoA. Pyruvate + CoA + NAD+ <=> Acetyl-CoA + CO2 + NADH + H+ (R00209, EC 1.2.1.104). Catalysed by pyruvate dehydrogenase E1 component subunit beta: pdhAB; pyruvate dehydrogenase E1 component: aceE; dihydrolipoyl dehydrogenase: lpdA (CBUD_1612); pyruvate dehydrogenase E2 component (dihydrolipoyllysine-residue acetyltransferase): aceF.
4) Enzyme N6-(dihydrolipoyl)lysine <=> Enzyme N6-(lipoyl)lysine. Enzyme N6-(dihydrolipoyl)lysine + NAD+ <=> Enzyme N6-(lipoyl)lysine + NADH + H+ (R07618, EC 1.8.1.4). Catalysed by dihydrolipoyl dehydrogenase: lpdA.

Lipoic acid biosynthesis, plants and bacteria, octanoyl-ACP => dihydrolipoyl-E2/H (module M00881, complete in this genome):
1) Octanoyl-[acp] => [Lipoyl-carrier protein E2]-N6-octanoyl-L-lysine. Octanoyl-[acp] + Lipoyl-carrier protein E2 <=> [Lipoyl-carrier protein E2]-N6-octanoyl-L-lysine + Acyl-carrier protein (R12427, EC 2.3.1.181). Catalysed by lipoyl(octanoyl) transferase: lipB (CBUD_1350).
2) [Lipoyl-carrier protein E2]-N6-octanoyl-L-lysine => Enzyme N6-(dihydrolipoyl)lysine. [Lipoyl-carrier protein E2]-N6-octanoyl-L-lysine + [Fe-S] cluster scaffold protein carrying a [4Fe-4S]2+ cluster + 2 S-Adenosyl-L-methionine + 2 Reduced [2Fe-2S] ferredoxin + 8 H+ <=> Enzyme N6-(dihydrolipoyl)lysine + [Fe-S] cluster scaffold protein + 2 Hydrogen sulfide + 4 Fe2+ + 2 L-Methionine + 2 5'-Deoxyadenosine + 2 Oxidized [2Fe-2S] ferredoxin (R12423, EC 2.8.1.8). Catalysed by lipoyl synthase: lipA (CBUD_1351).
3) From the substrate of step 1: Octanoyl-[acp] => [Glycine cleavage system H]-N6-octanoyl-L-lysine. Octanoyl-[acp] + Glycine cleavage system H <=> [Glycine cleavage system H]-N6-octanoyl-L-lysine + Acyl-carrier protein (R12428, EC 2.3.1.181). Catalysed by lipoyl(octanoyl) transferase: lipB.
4) [Glycine cleavage system H]-N6-octanoyl-L-lysine => Dihydrolipoylprotein. [Glycine cleavage system H]-N6-octanoyl-L-lysine + [Fe-S] cluster scaffold protein carrying a [4Fe-4S]2+ cluster + 2 S-Adenosyl-L-methionine + 2 Reduced [2Fe-2S] ferredoxin + 8 H+ <=> Dihydrolipoylprotein + [Fe-S] cluster scaffold protein + 2 Hydrogen sulfide + 4 Fe2+ + 2 L-Methionine + 2 5'-Deoxyadenosine + 2 Oxidized [2Fe-2S] ferredoxin (R12424, EC 2.8.1.8). Catalysed by lipoyl synthase: lipA.

Glycine cleavage system (module M00621, complete in this genome):
1) Glycine + Lipoylprotein <=> [Protein]-S8-aminomethyldihydrolipoyllysine + CO2 (R03425, EC 1.4.4.2). Catalysed by glycine cleavage system P protein (glycine dehydrogenase) subunit 1: gcvPA (CBUD_0291); glycine cleavage system P protein (glycine dehydrogenase) subunit 2: gcvPB (CBUD_0293).
2) [Protein]-S8-aminomethyldihydrolipoyllysine + Tetrahydrofolate <=> Dihydrolipoylprotein + 5,10-Methylenetetrahydrofolate + Ammonia (R04125, EC 2.1.2.10). Catalysed by glycine cleavage system T protein (aminomethyltransferase): gcvT (CBUD_0289).
3) Dihydrolipoylprotein <=> Lipoylprotein. Dihydrolipoylprotein + NAD+ <=> Lipoylprotein + NADH + H+ (R03815, EC 1.8.1.4). Catalysed by dihydrolipoyl dehydrogenase: lpdA.
4) From the substrate of step 2: Glycine + Tetrahydrofolate => Ammonia + 5,10-Methylenetetrahydrofolate. Glycine + Tetrahydrofolate + NAD+ <=> 5,10-Methylenetetrahydrofolate + Ammonia + CO2 + NADH + H+ (R01221, EC 1.4.1.27). Catalysed by glycine cleavage system P protein (glycine dehydrogenase) subunit 1: gcvPA; glycine cleavage system P protein (glycine dehydrogenase) subunit 2: gcvPB; dihydrolipoyl dehydrogenase: lpdA; glycine cleavage system T protein (aminomethyltransferase): gcvT; glycine cleavage system H protein: gcvH (CBUD_0290).

Further reactions:
Links Enzyme N6-(dihydrolipoyl)lysine + 2-Methylpropanoyl-CoA and [Dihydrolipoyllysine-residue (2-methylpropanoyl)transferase] S-(2-methylpropanoyl)dihydrolipoyllysine. 2-Methylpropanoyl-CoA + Enzyme N6-(dihydrolipoyl)lysine <=> CoA + [Dihydrolipoyllysine-residue (2-methylpropanoyl)transferase] S-(2-methylpropanoyl)dihydrolipoyllysine (R02662, EC 2.3.1.168). Catalysed by 2-oxoisovalerate dehydrogenase E2 component (dihydrolipoyl transacylase): pdhC (CBUD_0649).
Links Enzyme N6-(dihydrolipoyl)lysine + (S)-2-Methylbutanoyl-CoA and [Dihydrolipoyllysine-residue (2-methylpropanoyl)transferase] S-(2-methylbutanoyl)dihydrolipoyllysine. (S)-2-Methylbutanoyl-CoA + Enzyme N6-(dihydrolipoyl)lysine <=> CoA + [Dihydrolipoyllysine-residue (2-methylpropanoyl)transferase] S-(2-methylbutanoyl)dihydrolipoyllysine (R03174, EC 2.3.1.168). Catalysed by 2-oxoisovalerate dehydrogenase E2 component (dihydrolipoyl transacylase): pdhC.
Links Enzyme N6-(dihydrolipoyl)lysine + 3-Methylbutanoyl-CoA and [Dihydrolipoyllysine-residue (2-methylpropanoyl)transferase] S-(3-methylbutanoyl)dihydrolipoyllysine. 3-Methylbutanoyl-CoA + Enzyme N6-(dihydrolipoyl)lysine <=> CoA + [Dihydrolipoyllysine-residue (2-methylpropanoyl)transferase] S-(3-methylbutanoyl)dihydrolipoyllysine (R04097, EC 2.3.1.168). Catalysed by 2-oxoisovalerate dehydrogenase E2 component (dihydrolipoyl transacylase): pdhC.
2-Oxoglutarate + Thiamin diphosphate => 3-Carboxy-1-hydroxypropyl-ThPP. 2-Oxoglutarate + Thiamin diphosphate <=> 3-Carboxy-1-hydroxypropyl-ThPP + CO2 (R00621, EC 1.2.4.2). Catalysed by 2-oxoglutarate dehydrogenase E1 component: sucA (CBUD_0594).
3-Carboxy-1-hydroxypropyl-ThPP + Enzyme N6-(lipoyl)lysine <=> [Dihydrolipoyllysine-residue succinyltransferase] S-succinyldihydrolipoyllysine + Thiamin diphosphate (R03316, EC 1.2.4.2). Catalysed by 2-oxoglutarate dehydrogenase E1 component: sucA.
Links Thiamin diphosphate + 3-Methyl-2-oxobutanoic acid and 2-Methyl-1-hydroxypropyl-ThPP. 3-Methyl-2-oxobutanoic acid + Thiamin diphosphate <=> 2-Methyl-1-hydroxypropyl-ThPP + CO2 (R07599, EC 1.2.4.4). Catalysed by 2-oxoisovalerate dehydrogenase E1 component subunit alpha: pdhA (CBUD_0651); 2-oxoisovalerate dehydrogenase E1 component subunit beta: pdhB (CBUD_0650).
Links 2-Methyl-1-hydroxypropyl-ThPP + Enzyme N6-(lipoyl)lysine and Thiamin diphosphate + [Dihydrolipoyllysine-residue (2-methylpropanoyl)transferase] S-(2-methylpropanoyl)dihydrolipoyllysine. 2-Methyl-1-hydroxypropyl-ThPP + Enzyme N6-(lipoyl)lysine <=> [Dihydrolipoyllysine-residue (2-methylpropanoyl)transferase] S-(2-methylpropanoyl)dihydrolipoyllysine + Thiamin diphosphate (R07600, EC 1.2.4.4). Catalysed by 2-oxoisovalerate dehydrogenase E1 component subunit alpha: pdhA; 2-oxoisovalerate dehydrogenase E1 component subunit beta: pdhB.
Links Thiamin diphosphate + 4-Methyl-2-oxopentanoate and 3-Methyl-1-hydroxybutyl-ThPP. 4-Methyl-2-oxopentanoate + Thiamin diphosphate <=> 3-Methyl-1-hydroxybutyl-ThPP + CO2 (R07601, EC 1.2.4.4). Catalysed by 2-oxoisovalerate dehydrogenase E1 component subunit alpha: pdhA; 2-oxoisovalerate dehydrogenase E1 component subunit beta: pdhB.
Links 3-Methyl-1-hydroxybutyl-ThPP + Enzyme N6-(lipoyl)lysine and Thiamin diphosphate + [Dihydrolipoyllysine-residue (2-methylpropanoyl)transferase] S-(3-methylbutanoyl)dihydrolipoyllysine. 3-Methyl-1-hydroxybutyl-ThPP + Enzyme N6-(lipoyl)lysine <=> [Dihydrolipoyllysine-residue (2-methylpropanoyl)transferase] S-(3-methylbutanoyl)dihydrolipoyllysine + Thiamin diphosphate (R07602, EC 1.2.4.4). Catalysed by 2-oxoisovalerate dehydrogenase E1 component subunit alpha: pdhA; 2-oxoisovalerate dehydrogenase E1 component subunit beta: pdhB.
Links Thiamin diphosphate + (S)-3-Methyl-2-oxopentanoic acid and 2-Methyl-1-hydroxybutyl-ThPP. (S)-3-Methyl-2-oxopentanoic acid + Thiamin diphosphate <=> 2-Methyl-1-hydroxybutyl-ThPP + CO2 (R07603, EC 1.2.4.4). Catalysed by 2-oxoisovalerate dehydrogenase E1 component subunit alpha: pdhA; 2-oxoisovalerate dehydrogenase E1 component subunit beta: pdhB.
Links 2-Methyl-1-hydroxybutyl-ThPP + Enzyme N6-(lipoyl)lysine and Thiamin diphosphate + [Dihydrolipoyllysine-residue (2-methylpropanoyl)transferase] S-(2-methylbutanoyl)dihydrolipoyllysine. 2-Methyl-1-hydroxybutyl-ThPP + Enzyme N6-(lipoyl)lysine <=> [Dihydrolipoyllysine-residue (2-methylpropanoyl)transferase] S-(2-methylbutanoyl)dihydrolipoyllysine + Thiamin diphosphate (R07604, EC 1.2.4.4). Catalysed by 2-oxoisovalerate dehydrogenase E1 component subunit alpha: pdhA; 2-oxoisovalerate dehydrogenase E1 component subunit beta: pdhB.
[Dihydrolipoyllysine-residue succinyltransferase] S-glutaryldihydrolipoyllysine => Enzyme N6-(dihydrolipoyl)lysine + Glutaryl-CoA. Glutaryl-CoA + Enzyme N6-(dihydrolipoyl)lysine <=> CoA + [Dihydrolipoyllysine-residue succinyltransferase] S-glutaryldihydrolipoyllysine (R02571, EC 2.3.1.61). Catalysed by 2-oxoglutarate dehydrogenase E2 component (dihydrolipoamide succinyltransferase): sucB (CBUD_0595).
[Dihydrolipoyllysine-residue succinyltransferase] S-succinyldihydrolipoyllysine => Succinyl-CoA + Enzyme N6-(dihydrolipoyl)lysine. Succinyl-CoA + Enzyme N6-(dihydrolipoyl)lysine <=> CoA + [Dihydrolipoyllysine-residue succinyltransferase] S-succinyldihydrolipoyllysine (R02570, EC 2.3.1.61). Catalysed by 2-oxoglutarate dehydrogenase E2 component (dihydrolipoamide succinyltransferase): sucB.

Modules complete in this genome:
Glycine cleavage system (M00621)
Pyruvate oxidation, pyruvate => acetyl-CoA (M00307)
Lipoic acid biosynthesis, plants and bacteria, octanoyl-ACP => dihydrolipoyl-E2/H (M00881)
